One subsystem of AGORA2 Staphylococcus aureus subsp aureus 21333, a genome-scale metabolic model of Staphylococcus aureus subsp aureus 21333, version 2.01: 178 reactions and 110 genes.

reaction | equation | compartment | EC | gene rule | PMID
Demand for ATP, Cytosolic | ATP + H2O -> ADP + H+ + phosphate | cytosol | - | - | -
DNA replication | -> DNA replication | cytosol | - | unknown gene and SA21333_RS15240 and SA21333_RS15695 and SA21333_RS05045 and SA21333_RS07915 and SA21333_RS15245 and SA21333_RS05365 and SA21333_RS04350 and SA21333_RS13280 and SA21333_RS13285 and SA21333_RS04345 and unknown gene and (SA21333_RS11415 or SA21333_RS06970) and SA21333_RS04855 and SA21333_RS13305 and SA21333_RS15570 and SA21333_RS09845 and SA21333_RS13300 and SA21333_RS10965 and SA21333_RS07345 and SA21333_RS07350 and SA21333_RS04935 and SA21333_RS05275 | -
Protein biosynthesis | -> Protein biosynthesis | cytosol | - | SA21333_RS08380 and SA21333_RS08460 and SA21333_RS08495 and SA21333_RS08485 and SA21333_RS10595 and SA21333_RS07830 and SA21333_RS08430 and SA21333_RS10555 and unknown gene and SA21333_RS07325 and SA21333_RS05025 and SA21333_RS11420 and SA21333_RS10520 and SA21333_RS04915 and SA21333_RS08445 and SA21333_RS10545 and SA21333_RS16275 and SA21333_RS15910 and SA21333_RS08375 and SA21333_RS10515 and SA21333_RS08425 and SA21333_RS07330 and SA21333_RS05450 and SA21333_RS10210 and SA21333_RS06565 and SA21333_RS08410 and SA21333_RS15690 and SA21333_RS05640 and SA21333_RS09815 and SA21333_RS15850 and SA21333_RS05500 and (SA21333_RS04440 or SA21333_RS17455 or SA21333_RS15515) and SA21333_RS15635 and SA21333_RS05180 and SA21333_RS05250 and SA21333_RS16280 and SA21333_RS08400 and SA21333_RS04825 and (SA21333_RS0103380 or SA21333_RS09680) and SA21333_RS10605 and SA21333_RS05255 and SA21333_RS08415 and SA21333_RS08455 and SA21333_RS05125 and SA21333_RS11410 and SA21333_RS09720 and SA21333_RS08480 and SA21333_RS08440 and SA21333_RS04435 and SA21333_RS05270 and SA21333_RS16330 and SA21333_RS08475 and SA21333_RS08330 and SA21333_RS04900 and SA21333_RS07085 and SA21333_RS08470 and SA21333_RS13320 and SA21333_RS08420 and SA21333_RS04735 and SA21333_RS16005 and SA21333_RS08405 and unknown genes and SA21333_RS08360 and SA21333_RS08490 and SA21333_RS08465 and SA21333_RS04985 and SA21333_RS08435 and SA21333_RS08370 and SA21333_RS10550 and SA21333_RS08335 and SA21333_RS07320 and SA21333_RS13275 and SA21333_RS05135 and SA21333_RS08450 and SA21333_RS13350 and SA21333_RS15915 | -
RNA transcription | -> RNA transcription | cytosol | - | SA21333_RS13270 and SA21333_RS10535 and SA21333_RS13380 and SA21333_RS10530 and unknown gene and SA21333_RS04770 and SA21333_RS08365 and SA21333_RS15565 and SA21333_RS13375 and SA21333_RS04940 and unknown gene and SA21333_RS04905 and SA21333_RS07845 | -
Boundary reactions, cytosol, leaves the system: 4-Hydroxy-benzyl alcohol; 5-deoxyribose; 5-Methylthio-D-ribose; S-Adenosyl-4-methylthio-2-oxobutanoate; Hydroquinone; Sodium; Biotin; 5-Deoxyadenosine; teichuronic acid (GlcA + GalNac, 45 repeating unit).
Boundary reactions, cytosol, both ways: 4,5-dihydroxy-2,3-pentanedione; Produced biomass; Peptidoglycan polymer (n-1 subunits); Sulfur.
Boundary reactions, extracellular space, both ways: 2-Oxobutanoate; 4-Amino-5-hydroxymethyl-2-methylpyrimidine; 5-Aminosalicylic Acid (Mesalamine); Acetate; N-Acetyl-5-Aminosalicylic Acid; Acetaldehyde; N-acetyl-D-glucosamine; N-Acetylisoniazid; N-acetylneuraminate; (R)-Acetoin; Adenine; Adenosine; Adenosylcobalamin; 2-Oxoglutarate; D-alanine; L-alanine; L-alanyl-L-aspartate; L-alanyl-L-glutamine; L-alanyl-L-glutamate; L-alanylglycine; L-alanyl-L-histidine; L-alanyl-L-leucine; L-alanyl-L-threonine; L-arabinose; Arbutin; L-arginine; Arsenobetaine; arsenite; arsenate; L-aspartate; Biotin; benzoate; Benzamide; calcium(2+); Cob(I)alamin; Cadmium; L-cysteinylglycine; Choline; Choline sulfate; Citrate; Chloride; Carbon dioxide; Co2+; L-Carnitine; crotonobetaine; Cu2+; L-cysteine; Cytidine; 2-deoxyadenosine; Deoxycytidine; Gemcitabine; 2,2-Difluorodeoxyuridine; Deoxyguanosine; Diacetyl; Deoxyinosine; 2-deoxy-D-ribose; Deoxyuridine; Ethanol; formaldehyde; Fe2+; Fe3+; Ferrichrome; Folate; Formate; D-Fructose; L-Fucose 1-phosphate; D-Glucose 6-phosphate; D-Galactose; galactitol; D-Glucosamine; gamma-butyrobetaine; D-glucose; D-gluconate; L-glutamine; L-glutamate; Glycine; Glycyl-L-asparagine; Glycyl-L-aspartate; glycine betaine; Glycerol; Glycerol 3-phosphate; Gly-Cys; Glycyl-L-glutamine; Glycyl-L-glutamate; Glycylleucine; Glycyl-L-methionine; Glycylphenylalanine; Glycylproline; Glycyl-L-tyrosine; proton; Water; Hydrogen sulfide; Hg2+; L-histidine; L-isoleucine; Inosine; Isoniazid; potassium; D-lactate; L-lactate; Lactose; L-leucine; L-lysine; L-malate; Maltose; Maltohexaose; maltotriose; D-Mannose; D-Mannose 6-phosphate; methanol; D-Methionine; L-methionine; L-methionyl-L-alanine; L-methionine-R-sulfoxide; L-Methionine Sulfoxide; magnesium; Mn2+; D-Mannitol; Menaquinone 7; Menaquinone 8; Sodium; Nicotinate; Nicotinamide; Ammonium; nickel; Nitrite; Nitrate; O2; Ornithine; Lead; Protoheme; hydrogenphosphate; Pimelate; (R)-Pantothenate; Diphosphate; L-proline; Putrescine; R406; R788 (Fostamatinib); D-ribose; Riboflavin; Salicin; D-glucitol; D-serine; L-serine; Siroheme; sulfate; Spermidine; Succinate; Sucrose.
Boundary reactions, extracellular space, both ways: Thiamin; Thymidine; trimethylamine; Trimethylamine N-oxide; Trehalose; uracil; Urea; Uridine; L-valine; Xanthine; Zinc.

Genes: SA21333_RS15240, SA21333_RS15695, SA21333_RS05045, SA21333_RS07915, SA21333_RS15245, SA21333_RS05365, SA21333_RS04350, SA21333_RS13280, SA21333_RS13285, SA21333_RS04345, SA21333_RS11415, SA21333_RS06970, SA21333_RS04855, SA21333_RS13305, SA21333_RS15570, SA21333_RS09845, SA21333_RS13300, SA21333_RS10965, SA21333_RS07345, SA21333_RS07350, SA21333_RS04935, SA21333_RS05275, SA21333_RS08380, SA21333_RS08460, SA21333_RS08495, SA21333_RS08485, SA21333_RS10595, SA21333_RS07830, SA21333_RS08430, SA21333_RS10555, SA21333_RS07325, SA21333_RS05025, SA21333_RS11420, SA21333_RS10520, SA21333_RS04915, SA21333_RS08445, SA21333_RS10545, SA21333_RS16275, SA21333_RS15910, SA21333_RS08375, SA21333_RS10515, SA21333_RS08425, SA21333_RS07330, SA21333_RS05450, SA21333_RS10210, SA21333_RS06565, SA21333_RS08410, SA21333_RS15690, SA21333_RS05640, SA21333_RS09815, SA21333_RS15850, SA21333_RS05500, SA21333_RS04440, SA21333_RS17455, SA21333_RS15515, SA21333_RS15635, SA21333_RS05180, SA21333_RS05250, SA21333_RS16280, SA21333_RS08400, SA21333_RS04825, SA21333_RS0103380, SA21333_RS09680, SA21333_RS10605, SA21333_RS05255, SA21333_RS08415, SA21333_RS08455, SA21333_RS05125, SA21333_RS11410, SA21333_RS09720, SA21333_RS08480, SA21333_RS08440, SA21333_RS04435, SA21333_RS05270, SA21333_RS16330, SA21333_RS08475, SA21333_RS08330, SA21333_RS04900, SA21333_RS07085, SA21333_RS08470, SA21333_RS13320, SA21333_RS08420, SA21333_RS04735, SA21333_RS16005, SA21333_RS08405, SA21333_RS08360, SA21333_RS08490, SA21333_RS08465, SA21333_RS04985, SA21333_RS08435, SA21333_RS08370, SA21333_RS10550, SA21333_RS08335, SA21333_RS07320, SA21333_RS13275, SA21333_RS05135, SA21333_RS08450, SA21333_RS13350, SA21333_RS15915, SA21333_RS13270, SA21333_RS10535, SA21333_RS13380, SA21333_RS10530, SA21333_RS04770, SA21333_RS08365, SA21333_RS15565, SA21333_RS13375, SA21333_RS04940, SA21333_RS04905, SA21333_RS07845

Subsystem: Exchange/demand reaction